445971.6 (emmamglass/ProbioticsAndWomensHealth): Benzoate degradation
Organism: Anaerofustis stercorihominis DSM 17244
5 reactions and 9 genes.
The model file names no subsystems; reactions are grouped by the subsystem or pathway that their identifiers have in BiGG, VMH, KEGG or MetaCyc, so a group may be only a fragment of its pathway.
Gene identifiers with a prefix, such as rsc:RCFBP_11121, appear to be sequence matches in KEGG and can belong to other species.

1. 4-Carboxymuconolactone carboxy-lyase (rxn02483_c), EC 4.1.1.44
   4-Carboxymuconolactone + H+ => 3-oxoadipate-enol-lactone + CO2  (cytosol)
   Genes: rsc:RCFBP_11121 or paen:P40081_18555 or arf:AR1Y2_2158 or elm:ELI_4485 or vbc:C5Q97_18630

2. 4-Carboxymethylbut-3-en-4-olide enol-lactonohydrolase (rxn02144_c), EC 3.1.1.24
   3-oxoadipate-enol-lactone + H2O <=> 3-Oxoadipate + H+  (cytosol)
   Genes: csr:Cspa_c31320 or pgq:FK545_10920

3. (S)-3-Hydroxybutanoyl-CoA:NADP+ oxidoreductase (rxn34632_c), EC 1.1.1.157
   NADPH + H+ + Acetoacetyl-CoA <=> NADP + (S)-3-Hydroxybutyryl-CoA  (cytosol)
   Genes: bprl:CL2_10540

4. 4-Hydroxy-4-Methyl-2-Oxoglutarate Pyruvate-Lyase (Pyruvate-Forming) (rxn00004_c), EC 4.1.3.17
   Parapyruvate <=> 2 Pyruvate  (cytosol)
   Genes: stre:GZL_00903

5. 4-Carboxy-4-Hydroxy-2-Oxoadipate Oxaloacetate-Lyase (Pyruvate-Forming) (rxn00255_c), EC 4.1.3.17
   4-Carboxy-4-hydroxy-2-oxoadipate <=> Pyruvate + Oxaloacetate  (cytosol)
   Genes: stre:GZL_00903

Genes: rsc:RCFBP_11121, paen:P40081_18555, arf:AR1Y2_2158, elm:ELI_4485, vbc:C5Q97_18630, csr:Cspa_c31320, pgq:FK545_10920, bprl:CL2_10540, stre:GZL_00903